Genome-scale model of Yarrowia lipolytica W29 (yhong075-sketch/iyali26_gem): Porphyrin and chlorophyll metabolism
Organism: Yarrowia lipolytica
13 reactions and 14 genes.

1. 5-aminolevulinate synthase, EC 2.3.1.37
   L-glycine + succinyl-CoA -> CO2 + CoA + 5-aminolevulinate  (mitochondria)
   Genes: COBRAProtein62
   Rhea 12921, 12922; KEGG R00830; MetaNetX MNXR190650

2. porphobilinogen synthase, EC 4.2.1.24
   2 5-aminolevulinate -> 2 H2O + porphobilinogen  (cytoplasm)
   Genes: YALI1_F27686g
   Rhea 24064, 24065; KEGG R00036; MetaNetX MNXR103095

3. hydroxymethylbilane synthase, EC 2.5.1.61
   H2O + 4 porphobilinogen -> 4 ammonium + preuroporphyrinogen + 8 H+_p+1  (cytoplasm)
   Genes: COBRAProtein436
   Rhea 13185, 13186; KEGG R00084; MetaNetX MNXR100658

4. coproporphyrinogen oxidase (O2 required), EC 1.3.3.3
   4 H+_p+1 + oxygen + coproporphyrinogen III -> 2 H2O + 2 CO2 + protoporphyrinogen  (cytoplasm)
   Genes: YALI1_E35410g
   Rhea 18257, 18258; KEGG R03220; MetaNetX MNXR96880

5. sirohydrochlorin dehydrogenase, EC 1.3.1.76
   NAD + precorrin-2 + 7 H+_p+1 -> NADH + sirohydrochlorin  (cytoplasm)
   Genes: COBRAProtein621
   MetaNetX MNXR145913

6. sirohydrochlorin ferrochetalase, EC 4.99.1.4
   sirohydrochlorin + iron_Fe -> 3 H+_p+1 + siroheme  (cytoplasm)
   Genes: COBRAProtein621
   MetaNetX MNXR146432

7. uroporphyrinogen-III synthase, EC 4.2.1.75
   preuroporphyrinogen + 8 H+_p+1 -> H2O + uroporphyrinogen III  (cytoplasm)
   Genes: YALI1_F13039g
   Rhea 18965, 18966; KEGG R03165; MetaNetX MNXR105139

8. uroporphyrinogen decarboxylase (uroporphyrinogen III), EC 4.1.1.37
   uroporphyrinogen III -> 4 H+_p+1 + 4 CO2 + coproporphyrinogen III  (cytoplasm)
   Genes: YALI1_C02391g
   Rhea 19865, 19866; KEGG R03197; MetaNetX MNXR105140

9. uroporphyrinogen methyltransferase, EC 2.1.1.107
   2 S-adenosyl-L-methionine + uroporphyrinogen III -> 9 H+_p+1 + 2 S-adenosyl-L-homocysteine + precorrin-2  (cytoplasm)
   Genes: COBRAProtein660
   Rhea 32459, 32460; KEGG R03194; MetaNetX MNXR197787

10. protoporphyrinogen oxidase, EC 1.3.3.4
   3 oxygen + 2 protoporphyrinogen -> 6 H2O + 2 protoporphyrin  (mitochondria)
   Genes: YALI1_D30196g
   MetaNetX MNXR197742

11. ferrochelatase, EC 4.99.1.1, 4.98.1.1
   iron_Fe + protoporphyrin -> 2 H+_p+1 + ferroheme b  (mitochondria)
   Genes: YALI1_F25924g
   MetaNetX MNXR99471

12. Heme O synthase, EC 2.5.1.-, 2.5.1.141
   H2O + ferroheme b + farnesyl diphosphate + 5 H+_p+1 -> diphosphate + heme o  (mitochondria)
   Genes: COBRAProtein413
   MetaNetX MNXR134798

13. heme O monooxygenase, EC 1.18.1.6
   NADH + oxygen + heme o -> H2O + NAD + heme a + 2 H+_p+1  (mitochondria)
   Genes: YALI1_B19490g and YALI1_F32002g and YALI1_B03314g
   MetaNetX MNXR145188